CS_bin_14_pep (JianfengLiu1/Biohydrogen_GEMs_iMeta): Iron uptake and metabolism
Organism: an organism or community that the file does not name
4 reactions and 1 gene.
The model file names no subsystems; reactions are grouped by the subsystem or pathway that their identifiers have in BiGG, VMH, KEGG or MetaCyc, so a group may be only a fragment of its pathway.

- Ferrypyoverdine P putida KT2440 specific [extracellular space] + H+ [periplasm] => Ferrypyoverdine P putida KT2440 specific [periplasm] + H+ [cytosol]. Ferrypioverdine  Pputida specific  Ton dependent transport, no gene assigned.
- 2 Ferrypyoverdine P putida KT2440 specific + Reduced pyrroloquinoline-quinone <=> 2 Fe2+ + 2 H+ + Pyrroloquinoline-quinone + 2 Pyoverdine P putida specific in the periplasm. Ferrypyoverdine  dissociation reduction  Pputida specific, no gene assigned.
- ATP [cytosol] + H2O [cytosol] + Pyoverdine P putida specific [periplasm] => ADP [cytosol] + H+ [cytosol] + Phosphate [cytosol] + Pyoverdine P putida specific [extracellular space]. Pyoverdine export system, encoded by CS_bin_14_GM000684.
- Iron (Fe3+) + Pyoverdine P putida specific <=> Ferrypyoverdine P putida KT2440 specific in the extracellular space. Ferripyoverdine complex formation  P putida KT2440 specific, spontaneous (no gene).